Generated by homology with MetaCyc database (JunGeng/Microbiota-D3): UMP biosynthesis I
Organism: Bacteroides ovatus
3 reactions and 4 genes.

1. carbamoyl phosphate synthase;carbamoyl-phosphate synthetase;carbamoyl phosphate synthetase;glutamine-dependent carbamoyl-phosphate synthase;carbamoyl-phosphate synthase (glutamine-hydrolysing) (CARBPSYN-RXN), EC 6.3.5.5
   2 ATP + L-glutamine + hydrogencarbonate + H2O → 2 ADP + carbamoyl phosphate + L-glutamate + 2 H+ + phosphate  (system)
   Genes: carB or carB or carA

2. aspartate carbamoyltransferase;aspartate transcarbamylase (ASPCARBTRANS-RXN), EC 2.1.3.2
   carbamoyl phosphate + L-aspartate ⇌ N-carbamoyl-L-aspartate + H+ + phosphate  (system)
   Genes: pyrI or carB or carB or carA

3. orotate phosphoribosyltransferase (OROPRIBTRANS-RXN), EC 2.4.2.10
   orotidine 5'-phosphate + diphosphate ⇌ orotate + 5-phospho-alpha-D-ribose 1-diphosphate  (system)
   Genes: pyrE

Genes: pyrI, carB, carA, pyrE